2702.436 (emmamglass/bacterialvaginosis_interactions): genome-scale metabolic model of Gardnerella vaginalis
File 2702.436.sbml in the GitHub repository emmamglass/bacterialvaginosis_interactions.

The model has 777 reactions, 844 metabolites and 383 genes. Metabolites by compartment: cytosol 740, extracellular 104.
The model file names no subsystems; reactions are grouped by the subsystem or pathway that their identifiers have in BiGG, VMH, KEGG or MetaCyc, so a group may be only a fragment of its pathway.

Subsystems (reactions, genes):
- Exchange and demand reactions: 105, 0
- Reactions with no subsystem: 86, 42
- Transport: 63, 0
- Purine metabolism: 61, 57
- Pyrimidine metabolism: 34, 34
- Fatty acid biosynthesis: 33, 5
- Metabolism of xenobiotics by cytochrome P450: 20, 2
- Glycolysis / Gluconeogenesis: 17, 22
- Cysteine and methionine metabolism: 15, 20
- One carbon pool by folate: 14, 9
- Phenylalanine, tyrosine and tryptophan biosynthesis: 14, 13
- Pentose phosphate pathway: 14, 18
- Arginine and proline metabolism: 13, 11
- Nicotinate and nicotinamide metabolism: 13, 15
- Starch and sucrose metabolism: 12, 14
- Glycine, serine and threonine metabolism: 12, 12
- Amino sugar and nucleotide sugar metabolism: 12, 10
- Terpenoid backbone biosynthesis: 9, 6
- Pantothenate and CoA biosynthesis: 9, 7
- Alanine, aspartate and glutamate metabolism: 9, 13
- Folate biosynthesis: 8, 4
- Peptidoglycan biosynthesis: 8, 6
- Porphyrin and chlorophyll metabolism: 8, 10
- Ubiquinone and other terpenoid-quinone biosynthesis: 7, 4
- Fructose and mannose metabolism: 7, 8
- Drug metabolism - other enzymes: 6, 5
- Phenylalanine metabolism: 6, 9
- Sphingolipid metabolism: 6, 4
- Streptomycin biosynthesis: 6, 6
- Thiamine metabolism: 6, 4
- Glycerophospholipid metabolism: 6, 5
- Propanoate metabolism: 5, 6
- Tyrosine metabolism: 5, 5
- Galactose metabolism: 5, 8
- Riboflavin metabolism: 5, 4
- Glycerolipid metabolism: 4, 6
- Selenocompound metabolism: 4, 11
- Pyruvate metabolism: 4, 4
- Vitamin B6 metabolism: 4, 2
- Drug metabolism - cytochrome P450: 4, 2
- Valine, leucine and isoleucine degradation: 4, 3
- Nitrogen metabolism: 3, 6
- Taurine and hypotaurine metabolism: 3, 2
- Aminobenzoate degradation: 3, 3
- Valine, leucine and isoleucine biosynthesis: 3, 3
- Carbon fixation in photosynthetic organisms: 3, 4
- Lysine biosynthesis: 3, 6
- D-Glutamine and D-glutamate metabolism: 3, 5
- Glyoxylate and dicarboxylate metabolism: 3, 4
- Pentose and glucuronate interconversions: 2, 3
- Fatty Acid Degradation: 2, 3
- Aminoacyl-tRNA biosynthesis: 2, 3
- Chloroalkane and chloroalkene degradation: 2, 4
- Naphthalene degradation: 2, 2
- Butanoate metabolism: 2, 2
- Biotin metabolism: 2, 2
- Citrate cycle (TCA cycle): 2, 3
- Methane metabolism: 2, 2
- Tryptophan metabolism: 2, 3
- D-Alanine metabolism: 2, 3
- Inositol phosphate metabolism: 2, 1
- Glutathione metabolism: 2, 1
- Cyanoamino acid metabolism: 2, 1
- pyoverdine I biosynthesis: 2, 0
- archaetidylserine and archaetidylethanolamine biosynthesis: 2, 0
- hypotaurine degradation: 2, 0
- Carotenoid biosynthesis: 2, 0
- Fatty acid elongation: 1, 1
- Histidine metabolism: 1, 1
- Ascorbate and aldarate metabolism: 1, 1
- Glycosphingolipid biosynthesis - ganglio series: 1, 2
- N-Glycan biosynthesis: 1, 1
- enterobacterial common antigen biosynthesis: 1, 1
- Chlorocyclohexane and chlorobenzene degradation: 1, 1
- Styrene degradation: 1, 2
- Steroid hormone biosynthesis: 1, 1
- cyanate degradation: 1, 1
- molybdenum cofactor biosynthesis: 1, 3
- Retinol metabolism: 1, 1
- S-methyl-5'-thioadenosine degradation III: 1, 1
- superpathway of seleno-compound metabolism: 1, 2
- Butirosin and neomycin biosynthesis: 1, 1
- Limonene and pinene degradation: 1, 1
- Caprolactam degradation: 1, 1
- Synthesis and degradation of ketone bodies: 1, 1
- lactose degradation II: 1, 1
- Sulfur metabolism: 1, 1
- Phenylpropanoid biosynthesis: 1, 1
- Biosynthesis of ansamycins: 1, 2
- L-proline biosynthesis II (from arginine): 1, 0
- indole-3-acetate degradation: 1, 0
- superpathway of phospholipid biosynthesis I (bacteria): 1, 0
- superpathway of ergosterol biosynthesis I: 1, 0
- poly(ribitol phosphate) wall teichoic acid biosynthesis I (B. subtilis): 1, 0
- L-methionine biosynthesis IV (archaea): 1, 0
- assimilatory sulfate reduction II: 1, 0
- cellulose degradation I (cellulosome): 1, 0
- fructoselysine and psicoselysine degradation: 1, 0
- iron reduction and absorption: 1, 0
- 1,3-propanediol biosynthesis (engineered): 1, 0
- hydrogen production I: 1, 0

Biomass reaction Biomass Reaction: 0.4 Protein biosynthesis + 0.15 RNA transcription + 0.05 DNA replication + 0.05 Lipid + 0.2 Cell Wall polymer + 0.2 Cofactor Pool + 20 H2O + 20 ATP => Biomass + 20 ADP + 20 Phosphate